658085.0 (lanl/friendlyNets), a genome-scale metabolic model of Lachnospiraceae bacterium 5_1_57FAA: subsystems with one or two reactions
The model file names no subsystems; reactions are grouped by the subsystem or pathway that their identifiers have in BiGG, VMH, KEGG or MetaCyc, so a group may be only a fragment of its pathway.

S-adenosyl-L-methionine cycle I
- S-Ribosylhomocysteine → Homocysteine + 4-5-dihydroxy-2-3-pentanedione in the cytosol. S-ribosylhomocysteine lyase (EC 4.4.1.21), encoded by EGN34532.1.

(aminomethyl)phosphonate degradation
- H2O + PPi → 2 Phosphate + H+ in the cytosol. diphosphate phosphohydrolase (EC 3.6.1.1), encoded by EGN39654.1.

D-arabinose degradation II
- D-Arabinose ⇌ D-Ribulose in the cytosol. D-arabinose aldose-ketose-isomerase (EC 5.3.1.3), encoded by EGN35881.1.

Taurine and hypotaurine metabolism
- ATP + Acetate ⇌ Acetylphosphate + ADP in the cytosol. ATP:acetate phosphotransferase (EC 2.7.2.1, 2.7.2.15), encoded by EGN30364.1.
- Phosphate + Acetyl-CoA ⇌ CoA + Acetylphosphate in the cytosol. acetyl-CoA:phosphate acetyltransferase (EC 2.3.1.8), encoded by EGN30365.1.

L-lysine biosynthesis I
- L-Aspartate4-semialdehyde + Pyruvate → Dihydrodipicolinate + 2 H2O + H+ in the cytosol. L-Aspartate-4-semialdehyde hydro-lyase (adding pyruvate and cyclizing) (EC 4.2.1.52), encoded by EGN37194.1.

Riboflavin metabolism
- Riboflavin + ATP → FMN + ADP + H+ in the cytosol. ATP:riboflavin 5'-phosphotransferase (EC 2.7.1.26), encoded by EGN30604.1 or EGN34062.1.
- ATP + FMN → PPi + FAD in the cytosol. ATP:FMN adenylyltransferase (EC 2.7.7.2), encoded by EGN30604.1 or EGN34062.1.

Carbon fixation in photosynthetic organisms
- Sedoheptulose 1,7-bisphosphate ⇌ D-Erythrose4-phosphate + Glycerone-phosphate in the cytosol. Sedoheptulose 1,7-bisphosphate D-glyceraldehyde-3-phosphate-lyase (EC 4.1.2.-, 4.1.2.13), encoded by EGN39863.1 or EGN32672.1 or EGN32665.1 or EGN35888.1.
- D-fructose-6-phosphate + Glyceraldehyde3-phosphate ⇌ D-Xylulose5-phosphate + D-Erythrose4-phosphate in the cytosol. D-Fructose 6-phosphate:D-glyceraldehyde-3-phosphate glycolaldehyde transferase (EC 2.2.1.1), encoded by EGN38842.1 or EGN34911.1 or EGN37731.1 or EGN34910.1 or EGN38843.1.

Lipoic acid metabolism
- Lipoate + ATP → Lipoyl-AMP + PPi in the cytosol. ATP:lipoate adenylyltransferase (EC 2.7.7.63), encoded by EGN39641.1.
- (R)-Lipoic acid + ATP → PPi + Lipoyl-AMP in the cytosol. ATP:lipoate adenylyltransferase (EC 2.7.7.63), encoded by EGN39641.1.

L-idonate degradation
- GLCN + NADP ⇌ 5-Dehydrogluconate + NADPH + H+ in the cytosol. D-Gluconate:NADP+ 5-oxidoreductase (EC 1.1.1.69), encoded by EGN33713.1.

superoxide radicals degradation
- O2 + H2O2 → 2 O2- + 2 H+ in the cytosol. Superoxide:superoxide oxidoreductase (EC 1.15.1.1), encoded by EGN37661.1.

choline-O-sulfate degradation
- Choline sulfate + H2O → Sulfate + H+ + Choline in the cytosol. Choline sulfate sulfohydrolase (EC 3.1.6.6), encoded by EGN39169.1.

Lysine degradation
- L-Lysine ⇌ L-beta-Lysine in the cytosol. L-Lysine 2,3-aminomutase (EC 5.4.3.2), encoded by EGN39139.1.
- 2-Oxo-6-aminocaproate → delta1-Piperideine-2-carboxylate + H2O + H+ in the cytosol. 6-Amino-2-oxohexanoate cyclation, no gene assigned.

Nitrogen metabolism
- H2O + NAD + NH3 ⇌ Hydroxylamine + NADH + 2 H+ in the cytosol. ammonia:NAD+ oxidoreductase (EC 1.7.1.10, 1.7.99.1), encoded by EGN36000.1.
- Carbamate + 2 H+ → CO2 + NH3 in the cytosol. carbamate hydro-lyase (EC 3.5.1.110, 4.2.1.104), no gene assigned.

rubber biosynthesis
- Farnesyldiphosphate + Isopentenyldiphosphate → trans,trans,cis-Geranylgeranyl diphosphate + PPi + H+ in the cytosol. Farnesyl diphosphate:Isopentenyl diphosphate farnesyl cistransferase (EC 2.5.1.-), encoded by EGN38453.1.

Butanoate metabolism
- Butanal + NADH + H+ ⇌ n-Butanol + NAD in the cytosol. rxn02527 (EC 1.1.1.-), encoded by EGN33974.1 or EGN34097.1.
- Acetoacetate + ATP + CoA → Acetoacetyl-CoA + PPi + AMP + H+ in the cytosol. Acetoacetate:CoA ligase (AMP-forming) (EC 6.2.1.16), encoded by EGN34534.1 or EGN35928.1 or EGN37148.1.

glycerol degradation V
- Phosphoenolpyruvate + Glycerone ⇌ Pyruvate + Glycerone-phosphate in the cytosol. Phosphoenolpyruvate:glycerone phosphotransferase (EC 2.7.1.121), encoded by EGN32680.1 or EGN37150.1 or EGN36061.1.

Glutathione metabolism
- H2O + Cys-Gly ⇌ Glycine + L-Cysteine in the cytosol. L-cysteinylglycine dipeptidase (EC 3.4.11.1, 3.4.11.2, 3.4.11.23), encoded by EGN35374.1 or EGN32541.1 or EGN38835.1.

heterolactic fermentation
- 6-Phospho-D-gluconate + NAD → NADH + CO2 + D-Ribulose5-phosphate in the cytosol. rxn11040 (EC 1.1.1.343, 1.1.1.44), encoded by EGN33712.1.

D-Alanine metabolism
- L-Alanine ⇌ D-Alanine in the cytosol. alanine racemase (EC 5.1.1.1), encoded by EGN30342.1.
- ATP + 2 D-Alanine → ADP + Phosphate + H+ + Ala-Ala in the cytosol. D-AlanineD-Alanine ligase (ADP-forming) (EC 6.3.2.4), encoded by EGN35934.1.

ophiobolin F biosynthesis
- Geranylgeranyl diphosphate + Isopentenyldiphosphate → pendp + PPi + H+ in the cytosol. geranylgeranyl-diphosphate:isopentenyl-diphosphate transtransferase (EC 2.5.1.81), encoded by EGN30534.1 or EGN30535.1.

aerobic respiration I (cytochrome c)
- Succinate + Ubiquinone-8 ⇌ Fumarate + Ubiquinol-8 in the cytosol. fumarate reductase complex (i.e. FRD, involved in anaerobic respiration, repressed in aerobic respiration) (EC 1.3.5.1, 1.3.99.1), encoded by EGN39721.1.

Selenocompound metabolism
- Selenide + H2O + ATP → Selenophosphate + Phosphate + AMP + 2 H+ in the cytosol. ATP:selenide, water phosphotransferase (EC 2.7.9.3), encoded by EGN32581.1.

Benzoate degradation
- 4-Carboxymuconolactone + H+ → 3-oxoadipate-enol-lactone + CO2 in the cytosol. 4-Carboxymuconolactone carboxy-lyase (EC 4.1.1.44), encoded by EGN34102.1.

long-chain fatty acid activation
- ATP + CoA + ocdca → strcoa + PPi + AMP + H+ in the cytosol. acyl-coenzyme A ligase (EC 6.2.1.3), encoded by EGN34534.1 or EGN35928.1 or EGN37148.1.
- ATP + CoA + Myristic acid → Myristoyl-CoA + PPi + AMP + H+ in the cytosol. acyl-coenzyme A ligase (EC 6.2.1.3), encoded by EGN34534.1 or EGN35928.1 or EGN37148.1.

Carbon fixation pathways in prokaryotes
- FADH2 + Fumarate → FAD + Succinate + H+ in the cytosol. Succinate:(acceptor) oxidoreductase (EC 1.3.99.1), encoded by EGN39721.1.

beta-Alanine metabolism
- beta-Alanine + NADH + 2 H+ ⇌ 3-Aminopropanal + H2O + NAD in the cytosol. 3-aminopropanal:NAD+ oxidoreductase (EC 1.2.1.-, 1.2.1.19, 1.2.1.3), encoded by EGN34056.1.

Aminobenzoate degradation
- 4-Nitrophenyl phosphate + H2O → PNP + Phosphate in the cytosol. 4-Nitrophenyl phosphate phosphohydrolase (EC 3.1.3.1, 3.1.3.2, 3.1.3.41), encoded by EGN34163.1.

Lipopolysaccharide biosynthesis
- UDP-N-acetylglucosamine + H+ + HMA → UDP-3-O-(beta-hydroxymyristoyl)-N-acetylglucosamine + ACP in the cytosol. (R)-3-Hydroxytetradecanoly-[acyl-carrier-protein]:UDP-N-acetyl-glucosamine 3-O-(3-hydroxytetradecanoyl)transferase (EC 2.3.1.129), encoded by EGN34533.1 or EGN30360.1 or EGN32637.1.

9-decynoate biosynthesis
- Decanoate + ATP + ACP → PPi + AMP + H+ + Decanoyl-ACP in the cytosol. acyl-[acyl-carrier-protein] synthetase  (n-C10:0) (EC 6.2.1.20), encoded by EGN34533.1 or EGN30360.1 or EGN32637.1.

sedoheptulose bisphosphate bypass
- ATP + Sedoheptulose7-phosphate → ADP + H+ + Sedoheptulose 1,7-bisphosphate in the cytosol. ATP:Sedoheptulose 7-phosphate 1-phosphotransferase (EC 2.7.1.11), encoded by EGN38836.1 or EGN39151.1 or EGN35909.1.

thiamine diphosphate biosynthesis I (E. coli)
- (2R,5Z)-4-methyl-5-[2-(phosphonatooxy)ethylidene]-2,5-dihydro-1,3-thiazole-2-carboxylate + 2 H+ + 4-Amino-2-methyl-5-diphosphomethylpyrimidine → CO2 + PPi + Thiamine phosphate in the cytosol. thiamin phosphate synthase (EC 2.5.1.3), encoded by EGN39335.1.

thiazole biosynthesis II (aerobic bacteria)
- Adenylated-ThiS-Proteins + PPi → ATP + C-terminal Gly-Gly residue in the cytosol. ATP:[ThiS] adenylyltransferase (EC 2.7.7.73, 2.7.7.M15), encoded by EGN34365.1.
- C-terminal Gly-Gly residue + 2 H2O + H+ + (2R,5Z)-4-methyl-5-[2-(phosphonatooxy)ethylidene]-2,5-dihydro-1,3-thiazole-2-carboxylate → Iminoglycine + C-terminal Gly-NH-CH(2)-C(O)SH residue + 1-deoxy-D-xylulose5-phosphate in the cytosol. thiazole synthase (EC 2.8.1.10), encoded by EGN34364.1.

thiazole biosynthesis I (facultative anaerobic bacteria)
- NADPH + S-Adenosyl-L-methionine + L-Tyrosine ⇌ p-Cresol + NADP + L-Methionine + 5'-Deoxyadenosine + Iminoglycine in the cytosol. rxn42709_c0 (EC 4.1.99.19), encoded by EGN34363.1.

pyruvate fermentation to acetate and lactate I
- NAD + CoA + Pyruvate → NADH + CO2 + Acetyl-CoA in the cytosol. pyruvate:NAD+ 2-oxidoreductase (CoA-acetylating) (EC 1.2.1.-, 1.2.1.M10, 1.2.4.1), encoded by EGN34561.1.

bis(tungstenpterin) cofactor biosynthesis
- tungstate [extracellular space] + H2O [cytosol] + ATP [cytosol] → tungstate [cytosol] + ADP [cytosol] + Phosphate [cytosol] + H+ [cytosol]. tungstate transport via ABC system (periplasm) (EC 7.3.2.g), encoded by EGN39840.1 or EGN39841.1.

methylerythritol phosphate pathway I
- Oxidized-flavodoxins + H2O + 1-Hydroxy-2-methyl-2-butenyl 4-diphosphate ⇌ Reduced-flavodoxins + 2 H+ + 2-C-methyl-D-erythritol2-4-cyclodiphosphate in the cytosol. rxn43581_c0 (EC 1.17.7.3), encoded by EGN33990.1.

methanogenesis from methylamine
- CoM + Methylated-MtmC-Proteins ⇌ Methyl CoM + MtmC-Proteins + H+ in the cytosol. [methyl-Co(III) methylamine-specific corrinoid protein]:coenzyme M methyltransferase (EC 2.1.1.247), encoded by EGN32503.1.

methanogenesis from trimethylamine
- Methylated-MttC-Proteins + CoM ⇌ MttC-Proteins + H+ + Methyl CoM in the cytosol. RXN-8103 (EC 2.1.1.247), encoded by EGN32503.1.

methanogenesis from dimethylamine
- Methylated-MtbC-Proteins + CoM ⇌ MtbC-Proteins + H+ + Methyl CoM in the cytosol. RXN-8101 (EC 2.1.1.247), encoded by EGN32503.1.

glycogen degradation I
- Phosphate + Maltotetraose → Glucose-1-phosphate + Amylotriose in the cytosol. maltodextrin phosphorylase (EC 2.4.1.1), encoded by EGN38378.1 or EGN30879.1.

Tryptophan metabolism
- 2-Amino-3-carboxymuconate semialdehyde → H2O + Quinolinate in the cytosol. rxn02989, no gene assigned.

L-lysine degradation VII
- H2O2 + 2-Oxo-6-aminocaproate → H2O + CO2 + 5-Aminopentanoate in the cytosol. RXN-8243, no gene assigned.

poly(ribitol phosphate) wall teichoic acid biosynthesis I (B. subtilis)
- UDP-N-acetyl-D-mannosamine + Undecaprenyl diphospho N-acetyl-glucosamine → N-Acetyl-beta-D-mannosaminyl-1,4-N-acetyl-D- glucosaminyldiphosphoundecaprenol + UDP in the cytosol. UDP-N-acetyl-D-mannosamine:N-acetyl-beta-D-glucosaminyldiphosphoundecaprenol beta-1,4-N-acetylmannosaminyltransferase (EC 2.4.1.187), no gene assigned.

enterobacterial common antigen biosynthesis
- UDP-N-acetylglucosamine + Undecaprenylphosphate → UMP + Undecaprenyl diphospho N-acetyl-glucosamine in the cytosol. UDP-N-acetyl-D-glucosamine:undecaprenyl-phosphate N-acetyl-D-glucosamine phosphotransferase (EC 2.7.8.33), no gene assigned.

trehalose biosynthesis I
- UDP + Trehalose 6-phosphate → UDP-glucose + D-glucose-6-phosphate in the cytosol. UDPglucose:D-glucose-6-phosphate 1-alpha-D-glucosyltransferase (EC 2.4.1.15), no gene assigned.

pyridoxal 5'-phosphate biosynthesis II
- L-Glutamine + ribose-5-phosphate + Glyceraldehyde3-phosphate → 3 H2O + Phosphate + Pyridoxal phosphate + L-Glutamate + H+ in the cytosol. pyridoxal 5'-phosphate synthase (glutamine hydrolyzing) (EC 4.3.3.6), no gene assigned.

L-histidine degradation V
- Pyruvate + L-Histidine → L-Alanine in the cytosol. rxn45106_c0 (EC 2.6.1.58), no gene assigned.

mixed acid fermentation
- Phosphate + Oxaloacetate → Phosphoenolpyruvate + H2CO3 in the cytosol. phosphate:oxaloacetate carboxy-lyase (phosphorylating) (EC 4.1.1.31), no gene assigned.

L-methionine biosynthesis I
- Dehydroalanine → 2-iminiopropanoate in the cytosol. rxn41492_c0, no gene assigned.
- H2O + 2-iminiopropanoate → NH3 + Pyruvate in the cytosol. rxn44493_c0, no gene assigned.

L-cysteine degradation II
- L-Cysteine → H+ + H2S + Dehydroalanine in the cytosol. rxn47875_c0, no gene assigned.

sulfide oxidation III (persulfide dioxygenase)
- S-Sulfanylglutathione + O2 → (2S)-2-azaniumyl-5-{[(2R)-1-[(carboxylatomethyl)amino]-1-oxo-3-(sulfinatosulfanyl)propan-2-yl]amino}-5-oxopentanoate + H+ in the cytosol. S-sulfanylglutathione:oxygen oxidoreductase, no gene assigned.
- H2O + (2S)-2-azaniumyl-5-{[(2R)-1-[(carboxylatomethyl)amino]-1-oxo-3-(sulfinatosulfanyl)propan-2-yl]amino}-5-oxopentanoate → GSH + Sulfite in the cytosol. rxn41401_c0, no gene assigned.

sulfur oxidation II (Fe+3-dependent)
- GSH + S → S-Sulfanylglutathione in the cytosol. R08677 (EC 1.13.11.18), no gene assigned.

ATP biosynthesis
- ADP [cytosol] + Phosphate [cytosol] + 4 H+ [extracellular space] → H2O [cytosol] + ATP [cytosol] + 3 H+ [cytosol]. coupling factors (F0, F1 and CF1) (EC 3.6.3.14, 7.1.2.2), no gene assigned.